Lactobacillus floricola DSM 23037 = JCM 16512 (Tjmoutinho/Lactobacillus): Ubiquinone and other terpenoid-quinone biosynthesis
Organism: Holzapfeliella floricola DSM 23037 = JCM 16512
11 reactions and 3 genes.
The model file names no subsystems; reactions are grouped by the subsystem or pathway that their identifiers have in BiGG, VMH, KEGG or MetaCyc, so a group may be only a fragment of its pathway.

1. L-Tyrosine:2-oxoglutarate aminotransferase, EC 2.6.1.1, 2.6.1.5, 2.6.1.57
   2-Oxoglutarate + L-Tyrosine <-> L-Glutamate + p-hydroxyphenylpyruvate  (cytosol)
   Genes: (1423744_._4_._peg_._1003 or 1423744_._4_._peg_._672) or 1423744_._4_._peg_._494

2. S-adenosyl-L-methionine:3-(all-trans-octaprenyl)benzene-1,2-diol 2-O-methyltransferase, EC 2.1.1.222
   S-Adenosyl-L-methionine + 2-Octaprenyl-6-hydroxyphenol -> S-Adenosyl-homocysteine + H+ + 2-Octaprenyl-6-methoxyphenol  (cytosol)

3. rxn03397_c, EC 2.1.1.201
   S-Adenosyl-L-methionine + 2-Octaprenyl-6-methoxy-1,4-benzoquinone -> S-Adenosyl-homocysteine + H+ + 2-Octaprenyl-3-methyl-6-methoxy-1,4-benzoquinone  (cytosol)

4. 2-Octaprenyl-3-methyl-6-methoxy-1,4-benzoquinone ,NADPH2:oxygen oxidoreductase, EC 1.14.13.-
   NADPH + O2 + H+ + 2-Octaprenyl-3-methyl-6-methoxy-1,4-benzoquinone -> H2O + NADP + 2-Octaprenyl-3-methyl-5-hydroxy-6-methoxy-1,4-benzoquinone  (cytosol)

5. 3-demethylubiquinone-9 3-o-methyltransferase, EC 2.1.1.64
   S-Adenosyl-L-methionine + 2-Octaprenyl-3-methyl-5-hydroxy-6-methoxy-1,4-benzoquinone -> S-Adenosyl-homocysteine + H+ + Ubiquinone-8  (cytosol)

6. O-Succinylbenzoate:CoA ligase (AMP-forming), EC 6.2.1.26
   PPi + AMP + H+ + Succinylbenzoyl-CoA -> ATP + CoA + Succinylbenzoate  (cytosol)

7. (1R,6R)-6-hydroxy-2-succinylcyclohexa-2,4-diene-1-carboxylate hydrolyase (2-succinylbenzoate-forming), EC 4.2.1.113
   H2O + Succinylbenzoate -> SHCHC  (cytosol)

8. Chorismate hydroxymutase, EC 5.4.4.2, 5.4.99.6
   Isochorismate -> Chorismate  (cytosol)

9. chorismate pyruvate-lyase (4-hydroxybenzoate-forming), EC 4.1.3.40
   Chorismate -> Pyruvate + 4-Hydroxybenzoate  (cytosol)

10. all-trans-octaprenyl-diphosphate:4-hydroxybenzoate 3-octaprenyltransferase, EC 2.5.1.-, 2.5.1.39
   4-Hydroxybenzoate + Farnesylfarnesylgeraniol -> PPi + H+ + 3-Octaprenyl-4-hydroxybenzoate  (cytosol)

11. 3-octaprenyl-4-hydroxybenzoate carboxy-lyase, EC 4.1.1.-
   H+ + 3-Octaprenyl-4-hydroxybenzoate -> CO2 + 2-Octaprenylphenol  (cytosol)

Genes: 1423744_._4_._peg_._1003, 1423744_._4_._peg_._672, 1423744_._4_._peg_._494